Organism: Saccharomyces cerevisiae S288C
Source: YMDB

Proteins:
Probable 1-acyl-sn-glycerol-3-phosphate acyltransferase (SLC1, YDL052C, P33333); Glycerol-3-phosphate O-acyltransferase 1 (GPT1, YBL011W, P32784); Glycerol-3-phosphate O-acyltransferase 2 (GPT2, YKR067W, P36148); Lysophospholipid acyltransferase (ALE1, YOR175C, Q08548); CDP-diacylglycerol--glycerol-3-phosphate 3-phosphatidyltransferase (PGS1, YCL004W, P25578); Phosphatidate cytidylyltransferase (CDS1, YBR029C, P38221); Cardiolipin synthase (CRD1, YDL142C, Q07560); Lipase 5 (TGL5, YOR081C, Q12043); Lipase 4 (TGL4, YKR089C, P36165); Phosphatidylglycerophosphatase GEP4, mitochondrial (GEP4, YHR100C, P38812); Taz1p (N1NWI7); Cld1p (N1P9W4); Mitochondrial distribution and morphology protein 35 (MDM35, YKL053C-A, O60200); Mitochondrial distribution and morphology protein 10 (MDM10, YAL010C, P18409); Maintenance of mitochondrial morphology protein 1 (MMM1, YLL006W, P41800); Mitochondrial distribution and morphology protein 34 (MDM34, YGL219C, P53083); Phosphatidate cytidylyltransferase, mitochondrial (TAM41, YGR046W, P53230); Protein UPS1, mitochondrial (UPS1, YLR193C, Q05776); Lysophosphatidic acid:oleoyl-CoA acyltransferase 1 (LOA1, YPR139C, Q06508); Mitochondrial distribution and morphology protein 12 (MDM12, YOL009C, Q92328)

Metabolites:
Coenzyme A; Glycerol 3-phosphate; Pyrophosphate; LPA(16:0/0:0); Cytidine triphosphate; Palmityl-CoA; Dihydroxyacetone phosphate; Cytidine monophosphate; NADPH; NADP; hexadec-2-enoyl-CoA; palmitoyl-CoA; hydron; water; phosphate; PA(16:0/16:1(9Z)); CL(15:0/18:1(11Z)/15:0/18:1(11Z)); 1-MLCL(0:0/16:0/16:0/16:0); 2-MLCL(16:0/16:0/16:0/0:0); CDP-DG(15:0/18:1(11Z)); PA(15:0/18:1(11Z)); PGP(15:0/18:1(11Z)); PG(15:0/18:1(11Z)); Glycerone phosphate

Reactions of these enzymes among the pathway's metabolites:
1. PA(15:0/18:1(11Z)) + Hydrogen Ion + Cytidine triphosphate => Pyrophosphate + CDP-DG(15:0/18:1(11Z)); enzyme: Phosphatidate cytidylyltransferase (CDS1), Phosphatidate cytidylyltransferase, mitochondrial (TAM41)
2. CDP-DG(15:0/18:1(11Z)) + Glycerol 3-phosphate => PGP(15:0/18:1(11Z)) + Hydrogen Ion + Cytidine monophosphate; enzyme: CDP-diacylglycerol--glycerol-3-phosphate 3-phosphatidyltransferase (PGS1)
3. PGP(15:0/18:1(11Z)) + Water => Phosphate + PG(15:0/18:1(11Z)); enzyme: Phosphatidylglycerophosphatase GEP4, mitochondrial (GEP4)
4. PG(15:0/18:1(11Z)) + CDP-DG(15:0/18:1(11Z)) => Cytidine monophosphate + Hydrogen Ion + CL(15:0/18:1(11Z)/15:0/18:1(11Z)); enzyme: Cardiolipin synthase (CRD1)
5. CL(15:0/18:1(11Z)/15:0/18:1(11Z)) => 1-MLCL(0:0/16:0/16:0/16:0); enzyme: Cld1p (N1P9W4)
6. 2-MLCL(16:0/16:0/16:0/0:0) => CL(15:0/18:1(11Z)/15:0/18:1(11Z)); enzyme: Taz1p (N1NWI7)

Pathway: Cardiolipin Biosynthesis CL(15:0/18:1(11Z)/15:0/18:1(11Z)) (PW011796)